# Fatty acid metabolism - Pseudoduganella albidiflava
KEGG pathway mali01212
Organism: Pseudoduganella albidiflava (Prokaryotes > Bacteria > Betaproteobacteria > Pseudoduganella)
Genes are placed on KEGG's reference pathway by orthology. The organism may not use every step.
Only part of this genome's gene assignments is listed here.
Class: Pathway map

Fatty acid biosynthesis, elongation (module M00083, complete in this genome):
(1) Acetyl-[acyl-carrier protein] + Malonyl-[acyl-carrier protein] => Acetoacetyl-[acp]. Reaction R04355.
(2) Acetoacetyl-[acp] => (3R)-3-Hydroxybutanoyl-[acyl-carrier protein]. Reaction R04533.
(3) (3R)-3-Hydroxybutanoyl-[acyl-carrier protein] => But-2-enoyl-[acyl-carrier protein]. (3R)-3-Hydroxybutanoyl-[acyl-carrier protein] <=> But-2-enoyl-[acyl-carrier protein] + H2O (R04428, EC 4.2.1.59). Catalysed by 3-hydroxyacyl-[acyl-carrier-protein] dehydratase: fabZ (EYF70_10150).
(4) But-2-enoyl-[acyl-carrier protein] => Butyryl-[acp]. Butyryl-[acp] + NAD+ <=> But-2-enoyl-[acyl-carrier protein] + NADH + H+ (R04429, EC 1.3.1.9). Catalysed by enoyl-[acyl-carrier protein] reductase I: fabI (EYF70_17890). Alternatively: Butyryl-[acp] + NADP+ <=> But-2-enoyl-[acyl-carrier protein] + NADPH + H+ (R04430, EC 1.3.1.10). Catalysed by enoyl-[acyl-carrier protein] reductase I: fabI.
(5) Butyryl-[acp] + Malonyl-[acyl-carrier protein] => 3-Oxohexanoyl-[acp]. Reaction R04952.
(6) 3-Oxohexanoyl-[acp] => (3R)-3-Hydroxyhexanoyl-[acyl-carrier protein]. Reaction R04953.
(7) (3R)-3-Hydroxyhexanoyl-[acyl-carrier protein] => trans-Hex-2-enoyl-[acp]. (3R)-3-Hydroxyhexanoyl-[acyl-carrier protein] <=> trans-Hex-2-enoyl-[acp] + H2O (R04954, EC 4.2.1.59). Catalysed by 3-hydroxyacyl-[acyl-carrier-protein] dehydratase: fabZ.
(8) trans-Hex-2-enoyl-[acp] => Hexanoyl-[acp]. Hexanoyl-[acp] + NAD+ <=> trans-Hex-2-enoyl-[acp] + NADH + H+ (R04955, EC 1.3.1.9). Catalysed by enoyl-[acyl-carrier protein] reductase I: fabI. Alternatively: Hexanoyl-[acp] + NADP+ <=> trans-Hex-2-enoyl-[acp] + NADPH + H+ (R04956, EC 1.3.1.10). Catalysed by enoyl-[acyl-carrier protein] reductase I: fabI.
(9) Hexanoyl-[acp] + Malonyl-[acyl-carrier protein] => 3-Oxooctanoyl-[acp]. Reaction R04957.
(10) 3-Oxooctanoyl-[acp] => (3R)-3-Hydroxyoctanoyl-[acyl-carrier protein]. Reaction R04536.
(11) (3R)-3-Hydroxyoctanoyl-[acyl-carrier protein] => trans-Oct-2-enoyl-[acp]. (3R)-3-Hydroxyoctanoyl-[acyl-carrier protein] <=> trans-Oct-2-enoyl-[acp] + H2O (R04537, EC 4.2.1.59). Catalysed by 3-hydroxyacyl-[acyl-carrier-protein] dehydratase: fabZ.
(12) trans-Oct-2-enoyl-[acp] => Octanoyl-[acp]. Octanoyl-[acp] + NAD+ <=> trans-Oct-2-enoyl-[acp] + NADH + H+ (R04958, EC 1.3.1.9). Catalysed by enoyl-[acyl-carrier protein] reductase I: fabI. Alternatively: Octanoyl-[acp] + NADP+ <=> trans-Oct-2-enoyl-[acp] + NADPH + H+ (R04959, EC 1.3.1.10). Catalysed by enoyl-[acyl-carrier protein] reductase I: fabI.
(13) Octanoyl-[acp] + Malonyl-[acyl-carrier protein] => 3-Oxodecanoyl-[acp]. Reaction R04960.
(14) 3-Oxodecanoyl-[acp] => (3R)-3-Hydroxydecanoyl-[acyl-carrier protein]. Reaction R04534.
(15) (3R)-3-Hydroxydecanoyl-[acyl-carrier protein] => trans-Dec-2-enoyl-[acp]. (3R)-3-Hydroxydecanoyl-[acyl-carrier protein] <=> trans-Dec-2-enoyl-[acp] + H2O (R04535, EC 4.2.1.59). Catalysed by 3-hydroxyacyl-[acyl-carrier-protein] dehydratase: fabZ.
(16) trans-Dec-2-enoyl-[acp] => Decanoyl-[acp]. Decanoyl-[acp] + NAD+ <=> trans-Dec-2-enoyl-[acp] + NADH + H+ (R04961, EC 1.3.1.9). Catalysed by enoyl-[acyl-carrier protein] reductase I: fabI. Alternatively: Decanoyl-[acp] + NADP+ <=> trans-Dec-2-enoyl-[acp] + NADPH + H+ (R04962, EC 1.3.1.10). Catalysed by enoyl-[acyl-carrier protein] reductase I: fabI.
(17) Decanoyl-[acp] + Malonyl-[acyl-carrier protein] => 3-Oxododecanoyl-[acp]. Reaction R04963.
(18) 3-Oxododecanoyl-[acp] => (3R)-3-Hydroxydodecanoyl-[acyl-carrier protein]. Reaction R04964.
(19) (3R)-3-Hydroxydodecanoyl-[acyl-carrier protein] => trans-Dodec-2-enoyl-[acp]. (3R)-3-Hydroxydodecanoyl-[acyl-carrier protein] <=> trans-Dodec-2-enoyl-[acp] + H2O (R04965, EC 4.2.1.59). Catalysed by 3-hydroxyacyl-[acyl-carrier-protein] dehydratase: fabZ.
(20) trans-Dodec-2-enoyl-[acp] => Dodecanoyl-[acyl-carrier protein]. Dodecanoyl-[acyl-carrier protein] + NAD+ <=> trans-Dodec-2-enoyl-[acp] + NADH + H+ (R04724, EC 1.3.1.9). Catalysed by enoyl-[acyl-carrier protein] reductase I: fabI. Alternatively: Dodecanoyl-[acyl-carrier protein] + NADP+ <=> trans-Dodec-2-enoyl-[acp] + NADPH + H+ (R04725, EC 1.3.1.10). Catalysed by enoyl-[acyl-carrier protein] reductase I: fabI.
(21) Dodecanoyl-[acyl-carrier protein] + Malonyl-[acyl-carrier protein] => 3-Oxotetradecanoyl-[acp]. Reaction R04726.
(22) 3-Oxotetradecanoyl-[acp] => (3R)-3-Hydroxytetradecanoyl-[acyl-carrier protein]. Reaction R04566.
(23) (3R)-3-Hydroxytetradecanoyl-[acyl-carrier protein] => trans-Tetradec-2-enoyl-[acp]. (3R)-3-Hydroxytetradecanoyl-[acyl-carrier protein] <=> trans-Tetradec-2-enoyl-[acp] + H2O (R04568, EC 4.2.1.59). Catalysed by 3-hydroxyacyl-[acyl-carrier-protein] dehydratase: fabZ.
(24) trans-Tetradec-2-enoyl-[acp] => Tetradecanoyl-[acp]. Tetradecanoyl-[acp] + NAD+ <=> trans-Tetradec-2-enoyl-[acp] + NADH + H+ (R04966, EC 1.3.1.9). Catalysed by enoyl-[acyl-carrier protein] reductase I: fabI. Alternatively: Tetradecanoyl-[acp] + NADP+ <=> trans-Tetradec-2-enoyl-[acp] + NADPH + H+ (R04967, EC 1.3.1.10). Catalysed by enoyl-[acyl-carrier protein] reductase I: fabI.
(25) Tetradecanoyl-[acp] + Malonyl-[acyl-carrier protein] => 3-Oxohexadecanoyl-[acp]. Reaction R04968.
(26) 3-Oxohexadecanoyl-[acp] => (3R)-3-Hydroxypalmitoyl-[acyl-carrier protein]. Reaction R04543.
(27) (3R)-3-Hydroxypalmitoyl-[acyl-carrier protein] => trans-Hexadec-2-enoyl-[acp]. (3R)-3-Hydroxypalmitoyl-[acyl-carrier protein] <=> trans-Hexadec-2-enoyl-[acp] + H2O (R04544, EC 4.2.1.59). Catalysed by 3-hydroxyacyl-[acyl-carrier-protein] dehydratase: fabZ.
(28) trans-Hexadec-2-enoyl-[acp] => Hexadecanoyl-[acp]. Hexadecanoyl-[acp] + NAD+ <=> trans-Hexadec-2-enoyl-[acp] + NADH + H+ (R04969, EC 1.3.1.9). Catalysed by enoyl-[acyl-carrier protein] reductase I: fabI. Alternatively: Hexadecanoyl-[acp] + NADP+ <=> trans-Hexadec-2-enoyl-[acp] + NADPH + H+ (R04970, EC 1.3.1.10). Catalysed by enoyl-[acyl-carrier protein] reductase I: fabI.

Further reactions:
* 3-Oxohexanoyl-CoA <=> Butanoyl-CoA + Acetyl-CoA. Acetyl-CoA + Butanoyl-CoA <=> CoA + 3-Oxohexanoyl-CoA (R01177, EC 2.3.1.9). Catalysed by acetyl-CoA C-acetyltransferase: EYF70_29725.
* Acetoacetyl-CoA <=> Acetyl-CoA. 2 Acetyl-CoA <=> CoA + Acetoacetyl-CoA (R00238, EC 2.3.1.9). Catalysed by acetyl-CoA C-acetyltransferase: EYF70_29725.
* Acetyl-CoA => Malonyl-CoA. ATP + Acetyl-CoA + HCO3- <=> ADP + Orthophosphate + Malonyl-CoA (R00742, EC 6.4.1.2). Catalysed by acetyl-CoA carboxylase, biotin carboxylase subunit: accC (EYF70_02180); acetyl-CoA carboxylase carboxyl transferase subunit alpha: EYF70_17450; acetyl-CoA carboxylase carboxyl transferase subunit beta: EYF70_05340.
* Acetyl-CoA + Malonyl-[acyl-carrier protein] => Acetoacetyl-[acp]. Acetyl-CoA + Malonyl-[acyl-carrier protein] <=> Acetoacetyl-[acp] + CoA + CO2 (R10707, EC 2.3.1.180). Catalysed by 3-oxoacyl-[acyl-carrier-protein] synthase III: EYF70_07660.
* (3R)-3-Hydroxyoctadecanoyl-[acyl-carrier protein] => (2E)-Octadecenoyl-[acp]. (3R)-3-Hydroxyoctadecanoyl-[acyl-carrier protein] <=> (2E)-Octadecenoyl-[acp] + H2O (R07764, EC 2.3.1.-, 4.2.1.-). Catalysed by 3-hydroxyacyl-[acyl-carrier-protein] dehydratase: fabZ.
* (2E)-Octadecenoyl-[acp] => Octadecanoyl-[acyl-carrier protein]. (2E)-Octadecenoyl-[acp] + NADH + H+ <=> Octadecanoyl-[acyl-carrier protein] + NAD+ (R07765, EC 1.3.1.9). Catalysed by enoyl-[acyl-carrier protein] reductase I: fabI.

Modules complete in this genome:
* Fatty acid biosynthesis, elongation (M00083)
